Glyoxylate and dicarboxylate metabolism - Pasteurella multocida 36950
KEGG pathway pmp00630
Organism: Pasteurella multocida 36950 (Prokaryotes > Bacteria > other Gammaproteobacteria > Pasteurella)
The steps and any description are KEGG's general ones. This genome's genes are matched to them by orthology.
Class: Metabolism > Carbohydrate metabolism

## Glyoxylate cycle (module M00012, partly present)
1. Acetyl-CoA + Oxaloacetate <=> Citrate. Citrate + CoA <=> Acetyl-CoA + H2O + Oxaloacetate (R00351, EC 2.3.3.1). Catalysed by citrate synthase: gltA (Pmu_10300).
2. Citrate <=> cis-Aconitate. Citrate <=> cis-Aconitate + H2O (R01325, EC 4.2.1.3). Catalysed by aconitate hydratase 2 / 2-methylisocitrate dehydratase: acnB (Pmu_11090).
3. cis-Aconitate <=> Isocitrate. Isocitrate <=> cis-Aconitate + H2O (R01900, EC 4.2.1.3). Catalysed by aconitate hydratase 2 / 2-methylisocitrate dehydratase: acnB.
4. Isocitrate => Glyoxylate. Reaction R00479. No gene is listed for this step.
5. Acetyl-CoA + Glyoxylate => (S)-Malate. Reaction R00472 or R00473 then R10612. No gene is listed for this step.
6. (S)-Malate <=> Oxaloacetate. (S)-Malate + NAD+ <=> Oxaloacetate + NADH + H+ (R00342, EC 1.1.1.37). Catalysed by malate dehydrogenase: mdh (Pmu_06160).

## Further reactions
- 2-Phosphoglycolate => Glycolate. 2-Phosphoglycolate + H2O <=> Glycolate + Orthophosphate (R01334, EC 3.1.3.18). Catalysed by phosphoglycolate phosphatase: gph (Pmu_18890).
- Hydrogen peroxide => Oxygen. 2 Hydrogen peroxide <=> Oxygen + 2 H2O (R00009, EC 1.11.1.6). Catalysed by catalase: Pmu_12910.
- Glycine => L-Serine. 5,10-Methylenetetrahydrofolate + Glycine + H2O <=> Tetrahydrofolate + L-Serine (R00945, EC 2.1.2.1). Catalysed by glycine hydroxymethyltransferase: glyA (Pmu_10840).
- Hydroxypyruvate => D-Glycerate. D-Glycerate + NAD+ <=> Hydroxypyruvate + NADH + H+ (R01388, EC 1.1.1.29). Catalysed by glycerate dehydrogenase: Pmu_06250.
- Glycine => Ammonia. Glycine + Tetrahydrofolate + NAD+ <=> 5,10-Methylenetetrahydrofolate + Ammonia + CO2 + NADH + H+ (R01221, EC 1.4.1.27). Catalysed by dihydrolipoyl dehydrogenase: lpd (Pmu_09810).
- Formate <=> CO2. Formate + NAD+ <=> H+ + CO2 + NADH (R00519, EC 1.17.1.9). Catalysed by formate dehydrogenase major subunit: fdxG (Pmu_04710); formate dehydrogenase iron-sulfur subunit: fdxH (Pmu_04700); formate dehydrogenase subunit gamma: fdxI (Pmu_04690).
- Glycolate <=> Glyoxylate. Glycolate + NAD+ <=> Glyoxylate + NADH + H+ (R00717, EC 1.1.1.29). Catalysed by glycerate dehydrogenase: Pmu_06250.
- L-Glutamate => L-Glutamine. ATP + L-Glutamate + Ammonia <=> ADP + Orthophosphate + L-Glutamine (R00253, EC 6.3.1.2). Catalysed by glutamine synthetase: glnA (Pmu_22150).
- D-Glycerate => 2-Phospho-D-glycerate. D-Glycerate + ATP <=> 2-Phospho-D-glycerate + ADP (R08572, EC 2.7.1.165). Catalysed by glycerate 2-kinase: glxK (Pmu_20280).
- Acetate => Acetyl-CoA. ATP + Acetate + CoA <=> AMP + Diphosphate + Acetyl-CoA (R00235, EC 6.2.1.1). Catalysed by acetyl-CoA synthetase: acsA (Pmu_07620).
- 4-Hydroxy-2-oxoglutarate <=> Pyruvate + Glyoxylate (R00470, EC 4.1.3.42). Catalysed by 2-dehydro-3-deoxyphosphogluconate aldolase / (4S)-4-hydroxy-2-oxoglutarate aldolase: eda1 (Pmu_02270), eda2 (Pmu_16100).
- N-Formylderivatives => Formate. 10-Formyltetrahydrofolate + H2O <=> Formate + Tetrahydrofolate (R00944, EC 3.5.1.10). Catalysed by formyltetrahydrofolate deformylase: purU (Pmu_09600).
- N-Formylderivatives => Formate. L-Formylkynurenine + H2O <=> Formate + L-Kynurenine (R01959, EC 3.5.1.9). Catalysed by arylformamidase: Pmu_15930, Pmu_21390.

## Compounds on the reference map, across all species
Oxygen; CO2; Ammonia; Pyruvate; Acetyl-CoA; L-Glutamate; 2-Oxoglutarate; Hydrogen peroxide; Oxaloacetate; Glycine; Succinate; Glyoxylate; Formate; L-Glutamine; L-Serine; Succinyl-CoA; Propanoyl-CoA; Butanoyl-CoA; (S)-Malate; Citrate; Glycolate; Hydroxypyruvate; 3-Phospho-D-glycerate; Oxalate; D-Glycerate; Glycolaldehyde; Isocitrate; Oxalyl-CoA; Acetoacetyl-CoA; cis-Aconitate; meso-Tartaric acid; (S)-Methylmalonyl-CoA; Formyl-CoA; Crotonoyl-CoA; Pentanoyl-CoA; (R,R)-Tartaric acid; Dihydroxyfumarate; 2-Phosphoglycolate; 4-Hydroxy-2-oxoglutarate; 2-Hydroxy-3-oxopropanoate; D-Ribulose 1,5-bisphosphate; (R)-Methylmalonyl-CoA; Ethylene glycol; 3-Ethylmalate; 3-Oxalomalate; 3-Propylmalate; Formyl phosphate; 2-Hydroxy-3-oxoadipate; 2-Hydroxy-3-oxosuccinate; trans-2,3-Epoxysuccinate; (R)-3-Hydroxybutanoyl-CoA; L-Malyl-CoA; L-erythro-3-Methylmalyl-CoA; 2-Methylfumaryl-CoA; N-Formylderivatives; (2S)-Ethylmalonyl-CoA; (2S)-Methylsuccinyl-CoA; (2R)-Ethylmalonyl-CoA
